Pentose and glucuronate interconversions in Staphylococcus aureus subsp aureus 21209
Subsystem of AGORA2 Staphylococcus aureus subsp aureus 21209, a genome-scale metabolic model of Staphylococcus aureus subsp aureus 21209, version 2.01. It holds 3 reactions and 3 genes.

1. L-arabinitol:NADP oxidoreductase, EC 1.1.1.21
   L-arabinitol + NADP+ <-> L-arabinose + H+ + NADPH  (cytosol)
   Genes: SA21209_RS08780 or SA21209_RS10885

2. L-ribulose-5-phosphate 3-epimerase, EC 5.1.3.22, 5.-.-.-
   L-Ribulose 5-phosphate <-> L-Xylulose 5-phosphate  (cytosol)
   Genes: 904735.3.1924_38.peg

3. UDPglucoseNAD+ oxidoreductase, EC 1.1.1.22
   H2O + 2 NAD+ + UDPglucose <-> 3 H+ + 2 NADH + UDP-D-glucuronate  (cytosol)

Genes: SA21209_RS08780, SA21209_RS10885, 904735.3.1924_38.peg